AGORA2 Escherichia coli SE11: Others
Organism: Escherichia coli SE11
4 reactions and 4 genes.

- L-Carnitinyl-CoA ⇌ crotonobetainyl-CoA + Water in the cytosol. Carnityl-CoA dehydratse (EC 4.2.1.149), encoded by 6666666.59080.peg.158. MetaNetX MNXR20191.
- 2,3-Dihydroxybenzoate + ATP + proton → (2,3-Dihydroxybenzoyl)adenylate + Diphosphate in the cytosol. 2,3-dihydroxybenzoate adenylate synthase (EC 2.7.7.58), encoded by 6666666.59080.peg.799. MetaNetX MNXR1543.
- Nicotinamide adenine dinucleotide phosphate + Protein dithiol ⇌ proton + Nicotinamide adenine dinucleotide phosphate - reduced + Protein disulfide in the cytosol. NADPH protein-disulfide oxidoreductase, encoded by 6666666.59080.peg.4673. MetaNetX MNXR7442.
- Water + Peptide-L-methionine + Oxidized thioredoxin ⇌ Peptide-L-methionine (R)-S-oxide + Reduced thioredoxin in the cytosol. Peptide-methionine thioredoxin-disulfide S-oxidoreductase, encoded by 6666666.59080.peg.2120. MetaNetX MNXR85179.

Genes: 6666666.59080.peg.158, 6666666.59080.peg.799, 6666666.59080.peg.4673, 6666666.59080.peg.2120